Aminobenzoate degradation - Amycolatopsis sp. AA4
KEGG pathway amyc00627
Organism: Amycolatopsis sp. AA4 (Prokaryotes > Bacteria > Actinomycetota > Amycolatopsis)
Projected from a reference pathway through KEGG orthologs, so not all of it need apply to this organism.
Class: Metabolism > Xenobiotics biodegradation and metabolism

Reactions:
Anthranilate => Anthraniloyl-CoA. ATP + Anthranilate + CoA <=> AMP + Diphosphate + Anthraniloyl-CoA (R00982, EC 6.2.1.32). Catalysed by 2-aminobenzoate-CoA ligase: CU254_13360.
Anthraniloyl-CoA => 2-Amino-5-oxocyclohex-1-enecarbonyl-CoA. Anthraniloyl-CoA + Oxygen + 2 NADH + 2 H+ <=> 2-Amino-5-oxocyclohex-1-enecarbonyl-CoA + H2O + 2 NAD+ (R03998, EC 1.14.13.40). Catalysed by anthraniloyl-CoA monooxygenase: CU254_34630.
Anthraniloyl-CoA => 2-Amino-5-oxocyclohex-1-enecarbonyl-CoA. Anthraniloyl-CoA + Oxygen + 2 NADPH + 2 H+ <=> 2-Amino-5-oxocyclohex-1-enecarbonyl-CoA + H2O + 2 NADP+ (R03999, EC 1.14.13.40). Catalysed by anthraniloyl-CoA monooxygenase: CU254_34630.
Benzoyl phosphate => Benzoate. Benzoyl phosphate + H2O <=> Benzoate + Orthophosphate (R01421, EC 3.6.1.7). Catalysed by acylphosphatase: CU254_07735.
4-Hydroxybenzaldehyde => 4-Hydroxybenzoate. 4-Hydroxybenzaldehyde + NAD+ + H2O <=> 4-Hydroxybenzoate + NADH + H+ (R01293, EC 1.2.1.28). Catalysed by benzaldehyde dehydrogenase (NAD): CU254_21080, CU254_29335.
4-Hydroxyphenylglyoxylate => 4-Hydroxybenzaldehyde. 4-Hydroxyphenylglyoxylate <=> 4-Hydroxybenzaldehyde + CO2 (R02672, EC 4.1.1.7). Catalysed by benzoylformate decarboxylase: CU254_21085, CU254_29340.
alpha-Oxo-benzeneacetic acid => Benzaldehyde. alpha-Oxo-benzeneacetic acid <=> Benzaldehyde + CO2 (R01764, EC 4.1.1.7). Catalysed by benzoylformate decarboxylase: CU254_21085, CU254_29340.
Benzaldehyde => Benzoate. Benzaldehyde + NAD+ + H2O <=> Benzoate + NADH + H+ (R01419, EC 1.2.1.28). Catalysed by benzaldehyde dehydrogenase (NAD): CU254_21080, CU254_29335.
Phenol => Catechol. Phenol + Oxygen + NADPH + H+ <=> Catechol + NADP+ + H2O (R00815, EC 1.14.13.7). Catalysed by phenol 2-monooxygenase (NADPH): CU254_14910.
Phenol => 4-Hydroxybenzoate. 4-Hydroxybenzoate <=> Phenol + CO2 (R01238, EC 4.1.1.61). Catalysed by flavin prenyltransferase: CU254_23080.
Crotonoyl-CoA => (S)-3-Hydroxybutanoyl-CoA. (S)-3-Hydroxybutanoyl-CoA <=> Crotonoyl-CoA + H2O (R03026, EC 4.2.1.17). Catalysed by enoyl-CoA hydratase: CU254_01445, CU254_06505.
Thiobenzamide => Thiobenzamide S-oxide. Thiobenzamide + Oxygen + NADPH + H+ <=> Thiobenzamide S-oxide + NADP+ + H2O (R07836, EC 1.14.13.-). Catalysed by monooxygenase: CU254_22180.
Thiobenzamide S-oxide => Thiobenzamide S,S-dioxide. Thiobenzamide S-oxide + NADPH + H+ + Oxygen <=> Thiobenzamide S,S-dioxide + NADP+ + H2O (R07837, EC 1.14.13.-). Catalysed by monooxygenase: CU254_22180.
Benzamide => Benzoate. Benzamide + H2O <=> Benzoate + Ammonia (R05590, EC 3.5.1.4). Catalysed by amidase: CU254_33115, CU254_18375, CU254_18735, CU254_20420, CU254_20700, CU254_25755, amiE (CU254_27855), CU254_33360, CU254_04475, CU254_12575, CU254_00805.
Gallate => 1,2,3-Trihydroxybenzene. Gallate <=> 1,2,3-Trihydroxybenzene + CO2 (R03247, EC 4.1.1.59). Catalysed by gallate decarboxylase subunit C: CU254_23075.
o-Methoxyphenol => Catechol. o-Methoxyphenol + [Reduced NADPH---hemoprotein reductase] + Oxygen <=> Catechol + [Oxidized NADPH---hemoprotein reductase] + Formaldehyde + H2O (R12301, EC 1.14.14.-). Catalysed by aromatic O-demethylase, cytochrome P450 subunit: CU254_25555; aromatic O-demethylase, reductase subunit: CU254_25560.
